Nitrogen metabolism in Saccharomyces cerevisiae S288C
Subsystem of The Consensus Genome-Scale Metabolic Model of Yeast (hongzhonglu/digital_cell_course), a genome-scale metabolic model of Saccharomyces cerevisiae S288C. It holds 3 reactions.

- CO2 + H2O <-> bicarbonate + H+ in the mitochondrion. bicarbonate formation, no gene assigned. KEGG R00132; MetaNetX MNXR100482.
- CO2 + H2O <-> bicarbonate + H+ in the nucleus. bicarbonate formation, no gene assigned. KEGG R00132; MetaNetX MNXR100482.
- CO2 + H2O <-> bicarbonate + H+ in the extracellular. bicarbonate formation, no gene assigned. KEGG R00132; MetaNetX MNXR100482.